# Flagellar assembly - Treponema pallidum subsp. pallidum Chicago
KEGG pathway tph02040
Organism: Treponema pallidum subsp. pallidum Chicago (Prokaryotes > Bacteria > Spirochaetota > Treponema)
The steps and any description are KEGG's general ones. This genome's genes are matched to them by orthology.
Class: Cellular Processes > Cell motility

## Genes
- fliE (TPChic_0398): flagellar hook-basal body complex protein FliE [K02408]
- fliF (TPChic_0399): flagellar M-ring protein FliF [K02409]
- TPChic_0026: flagellar motor switch protein [K02410]
- fliG (TPChic_0400): flagellar motor switch protein FliG [K02410]
- TPChic_0401: flagellar assembly protein FliH [K02411]
- fliI (TPChic_0402): flagellar protein export ATPase FliI [K02412; EC 7.4.2.8]
- fliJ (TPChic_0403): flagellar export protein FliJ [K02413]
- fliL (TPChic_0722): flagellar basal body-associated protein FliL [K02415]
- fliL (TPChic_0377): flagellar basal body-associated protein FliL [K02415]
- fliM (TPChic_0721): flagellar motor switch protein FliM [K02416]
- TPChic_0720: flagellar motor switch protein [K02417]
- TPChic_0719: putative flagellar biosynthetic protein FliO [K02418]
- fliP (TPChic_0718): flagellar biosynthetic protein FliP [K02419]
- fliQ (TPChic_0717): flagellar biosynthetic protein FliQ [K02420]
- fliR (TPChic_0716): flagellar biosynthetic protein FliR [K02421]
- flhA (TPChic_0714): flagellar biosynthesis protein FlhA [K02400]
- flgB (TPChic_0396): flagellar basal-body rod protein FlgB [K02387]
- flgC (TPChic_0397): flagellar basal-body rod protein FlgC [K02388]
- flgD (TPChic_0728): flagellar hook capping protein [K02389]
- TPChic_0727: flagellar hook protein FlgE [K02390]
- TPChic_0961: flagellar basal-body rod protein [K02391]
- flgG (TPChic_0960): flagellar basal-body rod protein FlgG [K02392]
- TPChic_0959: conserved hypothetical protein [K02395]
- flgK (TPChic_0660): flagellar hook-associated protein FlgK [K02396]
- flgL (TPChic_0659): flagellar hook-associated protein 3 [K02397]
- hag (TPChic_0792): flagellin [K02406]
- hag (TPChic_0868): flagellin [K02406]
- hag (TPChic_0870): flagellin [K02406]
- TPChic_0872: flagellar hook-associated protein 2 [K02407]
- fliS (TPChic_0943): flagellar protein FliS [K02422]
- TPChic_0725: chemotaxis protein MotA [K02556]
- TPChic_0724: chemotaxis protein MotB [K02557]
- TPChic_0493: RNA polymerase sigma factor RpoD [K03086]
- rpoN (TPChic_0111): RNA polymerase sigma-54 factor [K03092]
- TPChic_0709: RNA polymerase sigma factor WhiG [K02405]
